One subsystem of AGORA2 Bifidobacterium breve NCFB 2258, a genome-scale metabolic model of Bifidobacterium breve NCFB 2258, version 2.01: 18 reactions.

reaction | equation | compartment | EC | gene rule | PMID
Chorismate pyruvate lyase | chorismate -> 4-hydroxybenzoate + Pyruvate | cytosol | 4.1.3.40 | - | -
Hydroxybenzoate octaprenyltransferase | 4-hydroxybenzoate + all-trans-Octaprenyl diphosphate -> 3-Octaprenyl-4-hydroxybenzoate + Diphosphate | cytosol | 2.5.1.39 | - | -
Octaprenyl-hydroxybenzoate decarboxylase | 3-Octaprenyl-4-hydroxybenzoate + H+ -> 2-Octaprenylphenol + CO2 | cytosol | 4.1.1.- | - | -
2-Octaprenylphenol hydroxylase (anaerobic) | 2-Octaprenylphenol + 2 ATP + 3 H2O + NAD+ -> 2-Octaprenyl-6-hydroxyphenol + 2 ADP + 3 H+ + NADH + 2 phosphate | cytosol | - | - | -
2-octaprenyl-6-hydroxyphenol methylase | 2-Octaprenyl-6-hydroxyphenol + S-Adenosyl-L-methionine -> 2-Octaprenyl-6-methoxyphenol + S-Adenosyl-L-homocysteine + H+ | cytosol | 2.1.1.222, 2.1.1.64 | - | -
2-octaprenyl-6-methoxyphenol hydroxylase (anaerobic) | 2-Octaprenyl-6-methoxyphenol + 2 ATP + 3 H2O + NAD+ -> 2-Octaprenyl-6-methoxy-1,4-benzoquinol + 2 ADP + 3 H+ + NADH + 2 phosphate | cytosol | 1.14.13.- | - | -
2-Octaprenyl-6-methoxy-benzoquinol methylase | 2-Octaprenyl-6-methoxy-1,4-benzoquinol + S-Adenosyl-L-methionine -> 2-Octaprenyl-3-methyl-6-methoxy- 1,4-benzoquinol + S-Adenosyl-L-homocysteine + H+ | cytosol | 2.1.1.201 | - | -
2-Octaprenyl-3-methyl-6-methoxy-1,4-benzoquinol hydroxylase (anaerobic) | 2-Octaprenyl-3-methyl-6-methoxy- 1,4-benzoquinol + 2 ATP + 3 H2O + NAD+ -> 2-Octaprenyl-3-methyl-5-hydroxy-6-methoxy-1,4-benzoquinol + 2 ADP + 3 H+ + NADH + 2 phosphate | cytosol | 1.14.13.- | - | -
3-Dimethylubiquinonol 3-methyltransferase | 2-Octaprenyl-3-methyl-5-hydroxy-6-methoxy-1,4-benzoquinol + S-Adenosyl-L-methionine -> S-Adenosyl-L-homocysteine + H+ + Ubiquinol-8 | cytosol | 2.1.1.64 | - | -
S-adenosylmethione:2-demthylmenaquinone methyltransferase (menaquinone 7), reversed | S-Adenosyl-L-homocysteine + H+ + Menaquinone 7 -> 2-Demethylmenaquinone 7 + S-Adenosyl-L-methionine | cytosol | 2.1.1.163 | - | -
1,4-dihydroxy-2-naphthoate polyprenyltransferase | 2-Demethylmenaquinone 7 + CO2 + NADH + Diphosphate -> 1,4-Dihydroxy-2-naphthoate + all-trans-Heptaprenyl diphosphate + NAD+ | cytosol | 2.5.1.74 | - | -
1,4-dihydroxy-2-naphthoate octaprenyltransferase | 1,4-Dihydroxy-2-naphthoate + H+ + all-trans-Octaprenyl diphosphate -> 2-Demethylmenaquinol 8 + CO2 + Diphosphate | cytosol | 2.5.1.74 | - | -
S-adenosylmethione:2-demthylmenaquinole methyltransferase (menaquinone 8) | 2-Demethylmenaquinol 8 + S-Adenosyl-L-methionine -> S-Adenosyl-L-homocysteine + H+ + Menaquinol 8 | cytosol | 2.1.1.163 | - | -
2 succinyl 6 hydroxy 2 4 cyclohexadiene 1 carboxylate synthase | 2-Oxoglutarate + H+ + Isochorismate <-> 2-Succinyl-6-hydroxy-2,4-cyclohexadiene-1-carboxylate + CO2 + Pyruvate | cytosol | 4.2.99.20, 2.2.1.9 | - | -
O-succinylbenzoate-CoA synthase | 2-Succinyl-6-hydroxy-2,4-cyclohexadiene-1-carboxylate -> H2O + o-Succinylbenzoate | cytosol | 4.2.1.- | - | -
o-succinylbenzoate-CoA ligase | ATP + CoA + o-Succinylbenzoate -> AMP + Diphosphate + O-Succinylbenzoyl-CoA | cytosol | 6.2.1.26 | - | -
naphthoate synthase | O-Succinylbenzoyl-CoA -> CoA + 1,4-Dihydroxy-2-naphthoate | cytosol | 4.1.3.36 | - | -
isochorismate synthase | chorismate <-> Isochorismate | cytosol | 5.4.99.6 | - | -

Subsystem: Ubiquinone and other terpenoid-quinone biosynthesis